Fructose and mannose metabolism in an organism or community that the file does not name
Subsystem of iIS312_20260219_3985 (ranaabarghout/kinGEMs), a genome-scale metabolic model of an organism or community that the file does not name. It holds 3 reactions and 4 genes.
The model file names no subsystems; reactions are grouped by the subsystem or pathway that their identifiers have in BiGG, VMH, KEGG or MetaCyc, so a group may be only a fragment of its pathway.

1. Mannose-1-phosphate guanylyltransferase (MAN1PT1)
   GTP + H+ + D-Mannose 1-phosphate => GDP D mannose + Diphosphate  (cytosol)
   Genes: TCDM_10698

2. 6 phosphofructo 2 kinase (PFK26), EC 2.7.1.105
   ATP C10H12N5O13P3 + D-Fructose 6-phosphate => ADP C10H12N5O10P2 + D Fructose 2 6 bisphosphate + H+  (cytosol)
   Genes: TCDM_00348 or TCDM_01740
   Rhea 15654, 15656; KEGG R02732; MetaNetX MNXR102508

3. Fructose 2 6 bisphosphate 2 phosphatase (FBP26), EC 3.1.3.46
   D Fructose 2 6 bisphosphate + H2O => D-Fructose 6-phosphate + Phosphate  (cytosol)
   Genes: TCDM_01231
   Rhea 17290, 17289; KEGG R02731; MetaNetX MNXR99466

Genes: TCDM_10698, TCDM_00348, TCDM_01740, TCDM_01231